One carbon pool by folate in Bacteroides timonensis AP1
Subsystem of 1203465.3 (emmamglass/ProbioticsAndWomensHealth), a genome-scale metabolic model of Bacteroides timonensis AP1. It holds 17 reactions and 15 genes.
The model file names no subsystems; reactions are grouped by the subsystem or pathway that their identifiers have in BiGG, VMH, KEGG or MetaCyc, so a group may be only a fragment of its pathway.
Gene identifiers with a prefix, such as lpil:LIP_0154, appear to be sequence matches in KEGG and can belong to other species.

1. 5-Formyltetrahydrofolate Cyclo-Ligase (rxn32228_c), EC 6.3.3.2
   5-Formyltetrahydrofolate + ATP => 5-10-Methenyltetrahydrofolate + ADP + Phosphate  (cytosol)
   Genes: lpil:LIP_0154 or bcel:BcellWH2_04202

2. Methenyltetrahydrofolate Cyclohydrolase (rxn35246_c), EC 3.5.4.9
   H+ + 10-Formyltetrahydrofolate <=> H2O + 5-10-Methenyltetrahydrofolate  (cytosol)
   Genes: bcel:BcellWH2_04787

3. Methylenetetrahydrofolate Dehydrogenase (Nadp+) (rxn32777_c), EC 1.5.1.5
   NADPH + 5-10-Methenyltetrahydrofolate <=> NADP + 5-10-Methylenetetrahydrofolate  (cytosol)
   Genes: bcel:BcellWH2_04787

4. 5-Methyltetrahydrofolate:Nad+ Oxidoreductase (rxn35346_c), EC 1.5.1.20
   NADH + H+ + 5-10-Methylenetetrahydrofolate <=> NAD + 5-Methyltetrahydrofolate  (cytosol)
   Genes: bis:DXK01_008405

5. 5,10-methylenetetrahydrofolate reductase (FADH)-(NADP) (rxn31870_c), EC 1.5.1.20
   NADPH + H+ + 5-10-Methylenetetrahydrofolate <=> NADP + 5-Methyltetrahydrofolate  (cytosol)
   Genes: bis:DXK01_008405

6. 5-Formiminotetrahydrofolate ammonia-lyase (cyclizing) (rxn01654_c), EC 4.3.1.4
   5-Formiminotetrahydrofolate + 2 H+ <=> NH3 + 5-10-Methenyltetrahydrofolate  (cytosol)
   Genes: acf:AciM339_1462

7. N2-Formyl-N1-(5-phospho-D-ribosyl)glycinamide formyltransferase (rxn35343_c), EC 2.1.2.2
   2 H+ + Tetrahydrofolate + N-Formyl-GAR <=> H2O + 5-10-Methenyltetrahydrofolate + GAR  (cytosol)
   Genes: bcel:BcellWH2_00095 or bcel:BcellWH2_02475

8. 5-Formyltetrahydrofolate:L-glutamate N-formiminotransferase (rxn02283_c), EC 2.1.2.5
   L-Glutamate + 5-Formyltetrahydrofolate => N-Formyl-L-glutamate + H+ + Tetrahydrofolate  (cytosol)
   Genes: acf:AciM339_1462 or bcel:BcellWH2_03451

9. Formate--Tetrahydrofolate Ligase (rxn31923_c), EC 6.3.4.3
   ATP + Formate + Tetrahydrofolate <=> 10-Formyltetrahydrofolate + ADP + Phosphate  (cytosol)
   Genes: bcel:BcellWH2_00063

10. 10-Formyltetrahydrofolate:L-methionyl-tRNA N-formyltransferase (rxn30128_c), EC 2.1.2.9
   L-Methionyl-tRNA + 10-Formyltetrahydrofolate <=> N-Formylmethionyl-tRNA + H+ + Tetrahydrofolate  (cytosol)
   Genes: ean:Eab7_1776 or srb:P148_SR1C001G0826 or exm:U719_10860 or bcel:BcellWH2_01733

11. 5,6,7,8-Tetrahydrofolate:Nadp+ Oxidoreductase (rxn12649_c), EC 1.5.1.3
   Folate + 2 NADPH + 2 H+ <=> 2 NADP + Tetrahydrofolate  (cytosol)
   Genes: bcel:BcellWH2_01523

12. 5,6,7,8-tetrahydrofolate:NADP+ oxidoreductase (rxn30104_c), EC 1.5.1.3
   NADP + Tetrahydrofolate <=> NADPH + H+ + Dihydrofolate  (cytosol)
   Genes: bcel:BcellWH2_01523

13. Dihydrofolate:NAD+ oxidoreductase (rxn01601_c), EC 1.5.1.3
   NAD + Dihydrofolate <=> NADH + H+ + Folate  (cytosol)
   Genes: bcel:BcellWH2_01523

14. 5,6,7,8-Tetrahydrofolate:NAD+ oxidoreductase (rxn14120_c), EC 1.5.1.3
   2 NAD + Tetrahydrofolate <=> 2 NADH + 2 H+ + Folate  (cytosol)
   Genes: bcel:BcellWH2_01523

15. Dihydrofolate:NADP+ oxidoreductase (rxn01602_c), EC 1.5.1.3
   NADP + Dihydrofolate <=> NADPH + H+ + Folate  (cytosol)
   Genes: bcel:BcellWH2_01523

16. 5,6,7,8-Tetrahydrofolate:NAD+ oxidoreductase (rxn32434_c), EC 1.5.1.3
   NADH + H+ + Dihydrofolate <=> NAD + Tetrahydrofolate  (cytosol)
   Genes: bcel:BcellWH2_01523

17. RXN-6321 (rxn24149_c), EC 2.1.2.10
   H+ + 5-Formyltetrahydrofolate => H2O + 5-10-Methenyltetrahydrofolate  (cytosol)
   Genes: bcel:BcellWH2_04386